Pyrimidine catabolism in Streptococcus sanguinis ATCC 29667
Subsystem of AGORA2 Streptococcus sanguinis ATCC 29667, a genome-scale metabolic model of Streptococcus sanguinis ATCC 29667, version 2.01. It holds 17 reactions and 24 genes.

1. dCMP deaminase irreversible
   dCMP + H2O + H+ -> dUMP + Ammonium  (cytosol)
   Genes: HMPREF8573_RS10020

2. 5-Nucleotidase (dUMP), EC 3.1.3.5, 3.1.3.89
   dUMP + H2O -> Deoxyuridine + phosphate  (cytosol)
   Genes: HMPREF8573_RS08560

3. dCTP aminohydrolase (dUMP-forming)
   dCTP + 2 H2O -> dUMP + Ammonium + Diphosphate  (cytosol)
   Genes: HMPREF8573_RS07595 or WP_002921451.1

4. NAD dependent dihydoorotic acid dehydrogenase
   (S)-dihydroorotate + NAD+ -> H+ + NADH + Orotate  (cytosol)
   Genes: 997356.4.591_10.peg or 997356.4.592_11.peg

5. Dihydropyrimidinase (5, 6-Dihydrouracil), EC 3.5.2.2
   5,6-dihydrouracil + H2O -> N-carbamoyl-beta-alaninate + H+  (cytosol)
   Genes: HMPREF8573_RS09210 or HMPREF8573_RS09205 or HMPREF8573_RS00790 or HMPREF8573_RS06120 or HMPREF8573_RS09220 or HMPREF8573_RS00785 or HMPREF8573_RS09765

6. DUTP Diphosphatase, EC 3.6.1.-, 3.6.1.23, 3.6.1.9
   dUTP + H2O -> dUMP + H+ + Diphosphate  (cytosol)
   Genes: (HMPREF8573_RS03785 or WP_002926229.1) or (WP_002898872.1 or HMPREF8573_RS04750)

7. 5-Nucleotidase (UMP), EC 3.1.3.5
   H2O + UMP -> phosphate + Uridine  (cytosol)
   Genes: HMPREF8573_RS08560

8. Pyrimidine-Nucleoside Phosphorylase (Uracil), EC 2.4.2.2, 2.4.2.3
   phosphate + Uridine <-> alpha-D-Ribose 1-phosphate + uracil  (cytosol)
   Genes: (WP_032908185.1 or HMPREF8573_RS07585) or (HMPREF8573_RS04350 or HMPREF8573_RS05545)

9. pyrimidine nucleoside phosphorylase cytosine, EC 2.4.2.2
   cytosine + alpha-D-Ribose 1-phosphate <-> Cytidine + phosphate  (cytosol)
   Genes: WP_032908185.1 or HMPREF8573_RS07585

10. Cytidine Deaminase, EC 3.5.4.5
   Cytidine + H2O + H+ -> Ammonium + Uridine  (cytosol)
   Genes: (WP_002921451.1 or HMPREF8573_RS07595) or HMPREF8573_RS05855

11. 5-Nucleotidase (dCMP), EC 3.1.3.5, 3.1.3.89
   dCMP + H2O -> Deoxycytidine + phosphate  (cytosol)
   Genes: HMPREF8573_RS08560

12. Deoxycytidine Deaminase, EC 3.5.4.5
   Deoxycytidine + H2O + H+ -> Deoxyuridine + Ammonium  (cytosol)
   Genes: (WP_002921451.1 or HMPREF8573_RS07595) or HMPREF8573_RS05855

13. 5-Nucleotidase (CMP), EC 3.1.3.5, 3.1.3.91
   CMP + H2O -> Cytidine + phosphate  (cytosol)
   Genes: HMPREF8573_RS08560

14. 5-Nucleotidase (dTMP), EC 3.1.3.35, 3.1.3.5, 3.1.3.89
   dTMP + H2O -> phosphate + Thymidine  (cytosol)
   Genes: HMPREF8573_RS08560

15. 5, 6-Dihydrouracil:NAD+ Oxidoreductase, EC 1.3.1.1
   5,6-dihydrouracil + NAD+ -> H+ + NADH + uracil  (cytosol)
   Genes: WP_002924219.1 or HMPREF8573_RS09720

16. 5, 6-Dihydrothymine:NAD+ Oxidoreductase, EC 1.3.1.1
   H+ + NADH + Thymine -> 5,6-dihydrothymine + NAD+  (cytosol)
   Genes: HMPREF8573_RS09720 or WP_002924219.1

17. Dihydropyrimidinase (Dihydrothymine), EC 3.5.2.2
   5,6-dihydrothymine + H2O -> 3-Ureidoisobutyrate + H+  (cytosol)
   Genes: HMPREF8573_RS09205 or HMPREF8573_RS00790 or HMPREF8573_RS09210 or HMPREF8573_RS00785 or HMPREF8573_RS09765 or HMPREF8573_RS06120 or HMPREF8573_RS09220